Pathway: Biosynthesis of cofactors - Stutzerimonas stutzeri CCUG 29243 (part 1 of 2)
KEGG pathway psc01240
Organism: Stutzerimonas stutzeri CCUG 29243 (Prokaryotes > Bacteria > other Gammaproteobacteria > Stutzerimonas)
Genes are placed on KEGG's reference pathway by orthology. The organism may not use every step.
Class: Pathway map

Heme biosynthesis, plants and bacteria, glutamate => heme (module M00121, complete in this genome)
(1) L-Glutamate => L-Glutamyl-tRNA(Glu). tRNA(Glu) + L-Glutamate + ATP <=> L-Glutamyl-tRNA(Glu) + Diphosphate + AMP (R05578, EC 6.1.1.17). Catalysed by glutamyl-tRNA synthetase: gltX (A458_15730).
(2) L-Glutamyl-tRNA(Glu) => (S)-4-Amino-5-oxopentanoate. L-Glutamyl-tRNA(Glu) + NADPH + H+ <=> (S)-4-Amino-5-oxopentanoate + tRNA(Glu) + NADP+ (R04109, EC 1.2.1.70). Catalysed by glutamyl-tRNA reductase: hemA (A458_04750).
(3) (S)-4-Amino-5-oxopentanoate => 5-Aminolevulinate. 5-Aminolevulinate <=> (S)-4-Amino-5-oxopentanoate (R02272, EC 5.4.3.8). Catalysed by glutamate-1-semialdehyde 2,1-aminomutase: A458_02725.
(4) 5-Aminolevulinate => Porphobilinogen. 2 5-Aminolevulinate <=> Porphobilinogen + 2 H2O (R00036, EC 4.2.1.24). Catalysed by porphobilinogen synthase: A458_18685.
(5) Porphobilinogen => Hydroxymethylbilane. 4 Porphobilinogen + H2O <=> Hydroxymethylbilane + 4 Ammonia (R00084, EC 2.5.1.61). Catalysed by hydroxymethylbilane synthase: hemC (A458_18765).
(6) Hydroxymethylbilane => Uroporphyrinogen III. Hydroxymethylbilane <=> Uroporphyrinogen III + H2O (R03165, EC 4.2.1.75). Catalysed by uroporphyrinogen-III synthase: A458_18760.
(7) Uroporphyrinogen III => Coproporphyrinogen III. Uroporphyrinogen III <=> Coproporphyrinogen III + 4 CO2 (R03197, EC 4.1.1.37). Catalysed by uroporphyrinogen decarboxylase: hemE (A458_18565).
(8) Coproporphyrinogen III => Protoporphyrinogen IX. Coproporphyrinogen III + Oxygen <=> Protoporphyrinogen IX + 2 CO2 + 2 H2O (R03220, EC 1.3.3.3). Catalysed by coproporphyrinogen III oxidase: A458_00190. Alternatively: Coproporphyrinogen III + 2 S-Adenosyl-L-methionine <=> Protoporphyrinogen IX + 2 CO2 + 2 L-Methionine + 2 5'-Deoxyadenosine (R06895, EC 1.3.98.3). Catalysed by oxygen-independent coproporphyrinogen III oxidase: A458_10200, A458_11030, A458_11685.
(9) Protoporphyrinogen IX => Protoporphyrin. Protoporphyrinogen IX + 3 Acceptor <=> Protoporphyrin + 3 Reduced acceptor (R12605, EC 1.3.99.-). Catalysed by protoporphyrinogen IX oxidase: A458_11565, A458_18215.
(10) Protoporphyrin => Heme. Protoporphyrin + Fe2+ <=> Heme + 2 H+ (R00310, EC 4.98.1.1). Catalysed by protoporphyrin/coproporphyrin ferrochelatase: hemH (A458_10975).

Cobalamin biosynthesis, cobyrinate a,c-diamide => cobalamin (module M00122, complete in this genome)
(1) Cob(II)yrinate a,c diamide => Adenosyl cobyrinate a,c diamide. 2 ATP + 2 Cob(II)yrinate a,c diamide + [Reduced NADPH---hemoprotein reductase] <=> 2 Triphosphate + 2 Adenosyl cobyrinate a,c diamide + [Oxidized NADPH---hemoprotein reductase] (R12184, EC 2.5.1.17). Catalysed by cob(I)alamin adenosyltransferase: A458_04880; cob(I)alamin adenosyltransferase: A458_07175.
(2) Adenosyl cobyrinate a,c diamide => Adenosyl cobyrinate hexaamide. Adenosyl cobyrinate a,c diamide + 4 L-Glutamine + 4 ATP + 4 H2O <=> Adenosyl cobyrinate hexaamide + 4 L-Glutamate + 4 Orthophosphate + 4 ADP (R05225, EC 6.3.5.10). Catalysed by adenosylcobyric acid synthase: A458_07205.
(3) Adenosyl cobyrinate hexaamide => Adenosyl cobinamide. ATP + Adenosyl cobyrinate hexaamide + (R)-1-Aminopropan-2-ol <=> ADP + Orthophosphate + Adenosyl cobinamide (R07302, EC 6.3.1.10). Catalysed by cobalamin biosynthesis protein CobC: A458_07200; adenosylcobinamide-phosphate synthase: A458_07195.
(4) Adenosyl cobinamide => Adenosyl cobinamide phosphate. Adenosyl cobinamide + ATP <=> Adenosyl cobinamide phosphate + ADP (R05221, EC 2.7.1.156). Catalysed by adenosylcobinamide kinase / adenosylcobinamide-phosphate guanylyltransferase: cobU (A458_07210). Alternatively: Adenosyl cobinamide + GTP <=> Adenosyl cobinamide phosphate + GDP (R06558, EC 2.7.1.156). Catalysed by adenosylcobinamide kinase / adenosylcobinamide-phosphate guanylyltransferase: cobU.
  Alternative to steps 3-4: Adenosyl cobyrinate hexaamide => Adenosyl cobinamide phosphate. Adenosyl cobyrinate hexaamide + D-1-Aminopropan-2-ol O-phosphate + ATP <=> Adenosyl cobinamide phosphate + ADP + Orthophosphate (R06529, EC 6.3.1.10). Catalysed by cobalamin biosynthesis protein CobC: A458_07200; adenosylcobinamide-phosphate synthase: A458_07195.
(5) Adenosyl cobinamide phosphate => Adenosine-GDP-cobinamide. Adenosyl cobinamide phosphate + GTP <=> Adenosine-GDP-cobinamide + Diphosphate (R05222, EC 2.7.7.62). Catalysed by adenosylcobinamide kinase / adenosylcobinamide-phosphate guanylyltransferase: cobU.
(6) New starting compound: Dimethylbenzimidazole => N1-(5-Phospho-alpha-D-ribosyl)-5,6-dimethylbenzimidazole. Nicotinate D-ribonucleotide + Dimethylbenzimidazole <=> Nicotinate + N1-(5-Phospho-alpha-D-ribosyl)-5,6-dimethylbenzimidazole + H+ (R04148, EC 2.4.2.21). Catalysed by nicotinate-nucleotide--dimethylbenzimidazole phosphoribosyltransferase: cobT (A458_07215).
(7) N1-(5-Phospho-alpha-D-ribosyl)-5,6-dimethylbenzimidazole => alpha-Ribazole. N1-(5-Phospho-alpha-D-ribosyl)-5,6-dimethylbenzimidazole + H2O <=> alpha-Ribazole + Orthophosphate (R04594, EC 3.1.3.73). Catalysed by alpha-ribazole phosphatase: A458_07220.
(8) Adenosine-GDP-cobinamide + alpha-Ribazole => Cobamide coenzyme. Cobamide coenzyme + GMP <=> Adenosine-GDP-cobinamide + alpha-Ribazole (R05223, EC 2.7.8.26). Catalysed by adenosylcobinamide-GDP ribazoletransferase: cobS (A458_07225).

Pimeloyl-ACP biosynthesis, BioC-BioH pathway, malonyl-ACP => pimeloyl-ACP (module M00572, complete in this genome)
(1) Malonyl-[acyl-carrier protein] => Malonyl-[acp] methyl ester. S-Adenosyl-L-methionine + Malonyl-[acyl-carrier protein] <=> S-Adenosyl-L-homocysteine + Malonyl-[acp] methyl ester (R09543, EC 2.1.1.197). Catalysed by malonyl-CoA O-methyltransferase: A458_02150.
(2) Malonyl-[acp] methyl ester => 3-Ketoglutaryl-[acp] methyl ester. Malonyl-[acp] methyl ester + Malonyl-[acyl-carrier protein] <=> 3-Ketoglutaryl-[acp] methyl ester + CO2 + Acyl-carrier protein (R10115, EC 2.3.1.179, 2.3.1.41). Catalysed by 3-oxoacyl-[acyl-carrier-protein] synthase I: A458_11380; 3-oxoacyl-[acyl-carrier-protein] synthase II: A458_13855.
(3) 3-Ketoglutaryl-[acp] methyl ester => 3-Hydroxyglutaryl-[acp] methyl ester. 3-Ketoglutaryl-[acp] methyl ester + NADPH + H+ <=> 3-Hydroxyglutaryl-[acp] methyl ester + NADP+ (R10116, EC 1.1.1.100). Catalysed by 3-oxoacyl-[acyl-carrier protein] reductase: fabG (A458_04925), A458_10800, fabG (A458_13865).
(4) 3-Hydroxyglutaryl-[acp] methyl ester => Enoylglutaryl-[acp] methyl ester. 3-Hydroxyglutaryl-[acp] methyl ester <=> Enoylglutaryl-[acp] methyl ester + H2O (R10117, EC 4.2.1.59). Catalysed by 3-hydroxyacyl-[acyl-carrier-protein] dehydratase: fabZ (A458_08310).
(5) Enoylglutaryl-[acp] methyl ester => Glutaryl-[acp] methyl ester. Enoylglutaryl-[acp] methyl ester + NADPH + H+ <=> Glutaryl-[acp] methyl ester + NADP+ (R10118, EC 1.3.1.10). Catalysed by enoyl-[acyl-carrier protein] reductase I: A458_09475.
(6) Glutaryl-[acp] methyl ester => 3-Ketopimeloyl-[acp] methyl ester. Glutaryl-[acp] methyl ester + Malonyl-[acyl-carrier protein] <=> 3-Ketopimeloyl-[acp] methyl ester + CO2 + Acyl-carrier protein (R10119, EC 2.3.1.179, 2.3.1.41). Catalysed by 3-oxoacyl-[acyl-carrier-protein] synthase I: A458_11380; 3-oxoacyl-[acyl-carrier-protein] synthase II: A458_13855.
(7) 3-Ketopimeloyl-[acp] methyl ester => 3-Hydroxypimeloyl-[acp] methyl ester. 3-Ketopimeloyl-[acp] methyl ester + NADPH + H+ <=> 3-Hydroxypimeloyl-[acp] methyl ester + NADP+ (R10120, EC 1.1.1.100). Catalysed by 3-oxoacyl-[acyl-carrier protein] reductase: fabG, A458_10800.
(8) 3-Hydroxypimeloyl-[acp] methyl ester => Enoylpimeloyl-[acp] methyl ester. 3-Hydroxypimeloyl-[acp] methyl ester <=> Enoylpimeloyl-[acp] methyl ester + H2O (R10121, EC 4.2.1.59). Catalysed by 3-hydroxyacyl-[acyl-carrier-protein] dehydratase: fabZ.
(9) Enoylpimeloyl-[acp] methyl ester => Pimeloyl-[acyl-carrier protein] methyl ester. Enoylpimeloyl-[acp] methyl ester + NADPH + H+ <=> Pimeloyl-[acyl-carrier protein] methyl ester + NADP+ (R10122, EC 1.3.1.10). Catalysed by enoyl-[acyl-carrier protein] reductase I: A458_09475.
(10) Pimeloyl-[acyl-carrier protein] methyl ester => Pimeloyl-[acyl-carrier protein]. Pimeloyl-[acyl-carrier protein] methyl ester + H2O <=> Pimeloyl-[acyl-carrier protein] + Methanol (R09725, EC 3.1.1.85). Catalysed by pimeloyl-[acyl-carrier protein] methyl ester esterase: A458_02145.

Riboflavin biosynthesis, plants and bacteria, GTP => riboflavin/FMN/FAD (module M00125, complete in this genome)
(1) GTP => 2,5-Diamino-6-(5-phospho-D-ribosylamino)pyrimidin-4(3H)-one. GTP + 4 H2O <=> Formate + 2,5-Diamino-6-(5-phospho-D-ribosylamino)pyrimidin-4(3H)-one + 2 Orthophosphate (R00425, EC 3.5.4.25). Catalysed by GTP cyclohydrolase II: ribA (A458_17615); 3,4-dihydroxy 2-butanone 4-phosphate synthase / GTP cyclohydrolase II: A458_17645.
(2) 2,5-Diamino-6-(5-phospho-D-ribosylamino)pyrimidin-4(3H)-one => 5-Amino-6-(5'-phosphoribosylamino)uracil. 2,5-Diamino-6-(5-phospho-D-ribosylamino)pyrimidin-4(3H)-one + H2O <=> 5-Amino-6-(5'-phosphoribosylamino)uracil + Ammonia (R03459, EC 3.5.4.26). Catalysed by diaminohydroxyphosphoribosylaminopyrimidine deaminase / 5-amino-6-(5-phosphoribosylamino)uracil reductase: A458_17655.
(3) 5-Amino-6-(5'-phosphoribosylamino)uracil => 5-Amino-6-(5'-phospho-D-ribitylamino)uracil. 5-Amino-6-(5'-phospho-D-ribitylamino)uracil + NADP+ <=> 5-Amino-6-(5'-phosphoribosylamino)uracil + NADPH + H+ (R03458, EC 1.1.1.193). Catalysed by diaminohydroxyphosphoribosylaminopyrimidine deaminase / 5-amino-6-(5-phosphoribosylamino)uracil reductase: A458_17655.
(4) 5-Amino-6-(5'-phospho-D-ribitylamino)uracil => 5-Amino-6-(1-D-ribitylamino)uracil. 5-Amino-6-(5'-phospho-D-ribitylamino)uracil + H2O <=> 5-Amino-6-(1-D-ribitylamino)uracil + Orthophosphate (R07280, EC 3.1.3.104). Catalysed by FMN hydrolase / 5-amino-6-(5-phospho-D-ribitylamino)uracil phosphatase: A458_18855.
(5) New starting compound: D-Ribulose 5-phosphate => L-3,4-Dihydroxybutan-2-one 4-phosphate. D-Ribulose 5-phosphate <=> L-3,4-Dihydroxybutan-2-one 4-phosphate + Formate (R07281, EC 4.1.99.12). Catalysed by 3,4-dihydroxy 2-butanone 4-phosphate synthase / GTP cyclohydrolase II: A458_17645.
(6) 5-Amino-6-(1-D-ribitylamino)uracil + L-3,4-Dihydroxybutan-2-one 4-phosphate => 6,7-Dimethyl-8-(D-ribityl)lumazine. 5-Amino-6-(1-D-ribitylamino)uracil + L-3,4-Dihydroxybutan-2-one 4-phosphate <=> 6,7-Dimethyl-8-(D-ribityl)lumazine + 2 H2O + Orthophosphate (R04457, EC 2.5.1.78). Catalysed by 6,7-dimethyl-8-ribityllumazine synthase: ribH (A458_17640).
(7) 6,7-Dimethyl-8-(D-ribityl)lumazine => Riboflavin. 2 6,7-Dimethyl-8-(D-ribityl)lumazine <=> Riboflavin + 5-Amino-6-(1-D-ribitylamino)uracil (R00066, EC 2.5.1.9). Catalysed by riboflavin synthase: A458_17650.
(8) Riboflavin => FMN. ATP + Riboflavin <=> ADP + FMN (R00549, EC 2.7.1.26). Catalysed by riboflavin kinase / FMN adenylyltransferase: A458_16945.
(9) FMN => FAD. ATP + FMN <=> Diphosphate + FAD (R00161, EC 2.7.7.2). Catalysed by riboflavin kinase / FMN adenylyltransferase: A458_16945.

Ubiquinone biosynthesis, prokaryotes, chorismate (+ polyprenyl-PP) => ubiquinol (module M00117, complete in this genome)
(1) Chorismate <=> 4-Hydroxybenzoate. 4-Hydroxybenzoate + Pyruvate <=> Chorismate (R01302, EC 4.1.3.40). Catalysed by chorismate lyase: A458_19235.
(2) 4-Hydroxybenzoate + all-trans-Polyprenyl diphosphate => 4-Hydroxy-3-polyprenylbenzoate. all-trans-Polyprenyl diphosphate + 4-Hydroxybenzoate <=> 4-Hydroxy-3-polyprenylbenzoate + Diphosphate (R05000, EC 2.5.1.39). Catalysed by 4-hydroxybenzoate polyprenyltransferase: ubiA (A458_19240).
(3) 4-Hydroxy-3-polyprenylbenzoate => 2-Polyprenylphenol. 2-Polyprenylphenol + CO2 <=> 4-Hydroxy-3-polyprenylbenzoate (R04985, EC 4.1.1.98). Catalysed by 4-hydroxy-3-polyprenylbenzoate decarboxylase: A458_18660; flavin prenyltransferase: A458_03065.
(4) 2-Polyprenylphenol => 2-Polyprenyl-6-hydroxyphenol. 2-Polyprenylphenol + NADPH + H+ + Oxygen <=> 2-Polyprenyl-6-hydroxyphenol + NADP+ + H2O (R08768, EC 1.14.13.240). Catalysed by 2-polyprenylphenol 6-hydroxylase: A458_00945.
(5) 2-Polyprenyl-6-hydroxyphenol => 2-Polyprenyl-6-methoxyphenol. 2-Polyprenyl-6-hydroxyphenol + S-Adenosyl-L-methionine <=> 2-Polyprenyl-6-methoxyphenol + S-Adenosyl-L-homocysteine (R08769, EC 2.1.1.222). Catalysed by 2-polyprenyl-6-hydroxyphenyl methylase / 3-demethylubiquinone-9 3-methyltransferase: A458_12315.
(6) 2-Polyprenyl-6-methoxyphenol => 2-Methoxy-6-all-trans-polyprenyl-1,4-benzoquinol. 2-Polyprenyl-6-methoxyphenol + Oxygen <=> 2-Methoxy-6-all-trans-polyprenyl-1,4-benzoquinol + H2O (R12658, EC 1.14.13.-). Catalysed by 2-octaprenyl-6-methoxyphenol hydroxylase: A458_00935.
(7) 2-Methoxy-6-all-trans-polyprenyl-1,4-benzoquinol => 5-Methoxy-2-methyl-3-(all-trans-polyprenyl)benzene-1,4-diol. S-Adenosyl-L-methionine + 2-Methoxy-6-all-trans-polyprenyl-1,4-benzoquinol <=> S-Adenosyl-L-homocysteine + 5-Methoxy-2-methyl-3-(all-trans-polyprenyl)benzene-1,4-diol (R09737, EC 2.1.1.201). Catalysed by demethylmenaquinone methyltransferase / 2-methoxy-6-polyprenyl-1,4-benzoquinol methylase: ubiE (A458_19720).
(8) 5-Methoxy-2-methyl-3-(all-trans-polyprenyl)benzene-1,4-diol => 3-Demethylubiquinol. 5-Methoxy-2-methyl-3-(all-trans-polyprenyl)benzene-1,4-diol + Reduced acceptor + Oxygen <=> 3-Demethylubiquinol + Acceptor + H2O (R12067, EC 1.14.99.60). Catalysed by 3-demethoxyubiquinol 3-hydroxylase: A458_18235.
(9) 3-Demethylubiquinol => Ubiquinol. S-Adenosyl-L-methionine + 3-Demethylubiquinol <=> S-Adenosyl-L-homocysteine + Ubiquinol (R12657, EC 2.1.1.64). Catalysed by 2-polyprenyl-6-hydroxyphenyl methylase / 3-demethylubiquinone-9 3-methyltransferase: A458_12315.

Siroheme biosynthesis, glutamyl-tRNA => siroheme (module M00846, complete in this genome)
(1) L-Glutamyl-tRNA(Glu) => (S)-4-Amino-5-oxopentanoate. Reaction R04109 (hemA), as in step 2 of module M00121.
(2) (S)-4-Amino-5-oxopentanoate => 5-Aminolevulinate. Reaction R02272 (A458_02725), as in step 3 of module M00121.
(3) 5-Aminolevulinate => Porphobilinogen. Reaction R00036 (A458_18685), as in step 4 of module M00121.
(4) Porphobilinogen => Hydroxymethylbilane. Reaction R00084 (hemC), as in step 5 of module M00121.
(5) Hydroxymethylbilane => Uroporphyrinogen III. Reaction R03165 (A458_18760), as in step 6 of module M00121.
(6) Uroporphyrinogen III => Precorrin 2. 2 S-Adenosyl-L-methionine + Uroporphyrinogen III <=> 2 S-Adenosyl-L-homocysteine + Precorrin 2 (R03194, EC 2.1.1.107). Catalysed by uroporphyrin-III C-methyltransferase / precorrin-2 dehydrogenase / sirohydrochlorin ferrochelatase: A458_09345; uroporphyrin-III C-methyltransferase: A458_03770, A458_12810; uroporphyrin-III C-methyltransferase: A458_18755.
(7) Precorrin 2 => Sirohydrochlorin. Precorrin 2 + NAD+ <=> Sirohydrochlorin + NADH + H+ (R03947, EC 1.3.1.76). Catalysed by uroporphyrin-III C-methyltransferase / precorrin-2 dehydrogenase / sirohydrochlorin ferrochelatase: A458_09345.
(8) Sirohydrochlorin => Siroheme. Siroheme + 2 H+ <=> Fe2+ + Sirohydrochlorin (R02864, EC 4.99.1.4). Catalysed by uroporphyrin-III C-methyltransferase / precorrin-2 dehydrogenase / sirohydrochlorin ferrochelatase: A458_09345.

Ubiquinone biosynthesis, O2-independent, prokaryotes, chorismate (+ polyprenyl-PP) => ubiquinol (module M00989, complete in this genome)
(1) Chorismate <=> 4-Hydroxybenzoate. Reaction R01302 (A458_19235), as in step 1 of module M00117.
(2) 4-Hydroxybenzoate + all-trans-Polyprenyl diphosphate => 4-Hydroxy-3-polyprenylbenzoate. Reaction R05000 (ubiA), as in step 2 of module M00117.
(3) 4-Hydroxy-3-polyprenylbenzoate => 2-Polyprenylphenol. Reaction R04985 (A458_18660, A458_03065), as in step 3 of module M00117.
(4) 2-Polyprenylphenol => 2-Polyprenyl-6-hydroxyphenol. 2-Polyprenylphenol + Prephenate + Acceptor <=> 2-Polyprenyl-6-hydroxyphenol + Phenylpyruvate + CO2 + Reduced acceptor (R13439, EC 1.97.1.15). Catalysed by 2-(all-trans-polyprenyl)phenol 6-hydroxylase (prephenate) UbiU: A458_14175; 2-(all-trans-polyprenyl)phenol 6-hydroxylase (prephenate) UbiV: A458_14170.
(5) 2-Polyprenyl-6-hydroxyphenol => 2-Polyprenyl-6-methoxyphenol. Reaction R08769 (A458_12315), as in step 5 of module M00117.
(6) 2-Polyprenyl-6-methoxyphenol => 2-Methoxy-6-all-trans-polyprenyl-1,4-benzoquinol. 2-Polyprenyl-6-methoxyphenol + Prephenate + Acceptor <=> 2-Methoxy-6-all-trans-polyprenyl-1,4-benzoquinol + Phenylpyruvate + CO2 + Reduced acceptor (R13440, EC 1.97.1.15). Catalysed by 2-(all-trans-polyprenyl)phenol 6-hydroxylase (prephenate) UbiU: A458_14175; 2-(all-trans-polyprenyl)phenol 6-hydroxylase (prephenate) UbiV: A458_14170.
(7) 2-Methoxy-6-all-trans-polyprenyl-1,4-benzoquinol => 5-Methoxy-2-methyl-3-(all-trans-polyprenyl)benzene-1,4-diol. Reaction R09737 (ubiE), as in step 7 of module M00117.
(8) 5-Methoxy-2-methyl-3-(all-trans-polyprenyl)benzene-1,4-diol => 3-Demethylubiquinol. 5-Methoxy-2-methyl-3-(all-trans-polyprenyl)benzene-1,4-diol + Prephenate + Acceptor <=> 3-Demethylubiquinol + Phenylpyruvate + CO2 + Reduced acceptor (R13441, EC 1.97.1.15). Catalysed by 2-(all-trans-polyprenyl)phenol 6-hydroxylase (prephenate) UbiU: A458_14175; 2-(all-trans-polyprenyl)phenol 6-hydroxylase (prephenate) UbiV: A458_14170.
(9) 3-Demethylubiquinol => Ubiquinol. Reaction R12657 (A458_12315), as in step 9 of module M00117.

Tetrahydrofolate biosynthesis, GTP => THF (module M00126, complete in this genome)
(1) GTP => Formamidopyrimidine nucleoside triphosphate. GTP + H2O <=> Formamidopyrimidine nucleoside triphosphate (R00428, EC 3.5.4.16). Catalysed by GTP cyclohydrolase IA: A458_10940, folE (A458_12365).
(2) Formamidopyrimidine nucleoside triphosphate => 2,5-Diaminopyrimidine nucleoside triphosphate. Formamidopyrimidine nucleoside triphosphate + H2O <=> 2,5-Diaminopyrimidine nucleoside triphosphate + Formate (R05046, EC 3.5.4.16). Catalysed by GTP cyclohydrolase IA: A458_10940, folE.
(3) 2,5-Diaminopyrimidine nucleoside triphosphate <=> 2,5-Diamino-6-(5'-triphosphoryl-3',4'-trihydroxy-2'-oxopentyl)-amino-4-oxopyrimidine (R05048, EC 3.5.4.16). Catalysed by GTP cyclohydrolase IA: A458_10940, folE.
(4) 2,5-Diamino-6-(5'-triphosphoryl-3',4'-trihydroxy-2'-oxopentyl)-amino-4-oxopyrimidine => 7,8-Dihydroneopterin 3'-triphosphate. 7,8-Dihydroneopterin 3'-triphosphate + H2O <=> 2,5-Diamino-6-(5'-triphosphoryl-3',4'-trihydroxy-2'-oxopentyl)-amino-4-oxopyrimidine (R04639, EC 3.5.4.16). Catalysed by GTP cyclohydrolase IA: A458_10940, folE.
(5) 7,8-Dihydroneopterin 3'-triphosphate => Dihydroneopterin phosphate. Reaction R04638. No gene is listed for this step.
(6) Dihydroneopterin phosphate => 7,8-Dihydroneopterin. Reaction R04621. No gene is listed for this step.
  Alternative to steps 5-6: 7,8-Dihydroneopterin 3'-triphosphate => 7,8-Dihydroneopterin. 7,8-Dihydroneopterin 3'-triphosphate + 3 H2O <=> 7,8-Dihydroneopterin + 3 Orthophosphate (R04620, EC 3.1.3.1). Catalysed by alkaline phosphatase D: A458_03030.
(7) 7,8-Dihydroneopterin => 6-(Hydroxymethyl)-7,8-dihydropterin. 7,8-Dihydroneopterin <=> Glycolaldehyde + 6-(Hydroxymethyl)-7,8-dihydropterin (R03504, EC 4.1.2.25). Catalysed by 7,8-dihydroneopterin aldolase/epimerase/oxygenase: A458_18430.
(8) 6-(Hydroxymethyl)-7,8-dihydropterin => 6-Hydroxymethyl-7,8-dihydropterin diphosphate. ATP + 6-(Hydroxymethyl)-7,8-dihydropterin <=> AMP + 6-Hydroxymethyl-7,8-dihydropterin diphosphate (R03503, EC 2.7.6.3). Catalysed by 2-amino-4-hydroxy-6-hydroxymethyldihydropteridine diphosphokinase: A458_04210, A458_18425.
(9) From the product of step 7: 6-(Hydroxymethyl)-7,8-dihydropterin => Dihydropteroate. 6-(Hydroxymethyl)-7,8-dihydropterin + 4-Aminobenzoate <=> Dihydropteroate + H2O (R03066, EC 2.5.1.15). Catalysed by dihydropteroate synthase: A458_04105.
(10) From the product of step 8: 6-Hydroxymethyl-7,8-dihydropterin diphosphate => Dihydropteroate. 6-Hydroxymethyl-7,8-dihydropterin diphosphate + 4-Aminobenzoate <=> Diphosphate + Dihydropteroate (R03067, EC 2.5.1.15). Catalysed by dihydropteroate synthase: A458_04105.
(11) Dihydropteroate => Dihydrofolate. ATP + Dihydropteroate + L-Glutamate <=> ADP + Orthophosphate + Dihydrofolate (R02237, EC 6.3.2.12, 6.3.2.17). Catalysed by dihydrofolate synthase / folylpolyglutamate synthase: A458_11870.
(12) Dihydrofolate <=> Tetrahydrofolate. Tetrahydrofolate + NAD+ <=> Dihydrofolate + NADH + H+ (R00936, EC 1.5.1.3). Catalysed by dihydrofolate reductase: A458_01215. Alternatively: Tetrahydrofolate + NADP+ <=> Dihydrofolate + NADPH + H+ (R00939, EC 1.5.1.3). Catalysed by dihydrofolate reductase: A458_01215.

Pyridoxal phosphate biosynthesis, erythrose-4P => pyridoxal-P (module M00124, complete in this genome)
(1) D-Erythrose 4-phosphate <=> 4-Phospho-D-erythronate. D-Erythrose 4-phosphate + NAD+ + H2O <=> 4-Phospho-D-erythronate + NADH + H+ (R01825, EC 1.2.1.72). Catalysed by D-erythrose 4-phosphate dehydrogenase: A458_01700.
(2) 4-Phospho-D-erythronate <=> 2-Oxo-3-hydroxy-4-phosphobutanoate. 4-Phospho-D-erythronate + NAD+ <=> 2-Oxo-3-hydroxy-4-phosphobutanoate + NADH + H+ (R04210, EC 1.1.1.290). Catalysed by erythronate-4-phosphate dehydrogenase: A458_11740.
(3) 2-Oxo-3-hydroxy-4-phosphobutanoate <=> O-Phospho-4-hydroxy-L-threonine. O-Phospho-4-hydroxy-L-threonine + 2-Oxoglutarate <=> 2-Oxo-3-hydroxy-4-phosphobutanoate + L-Glutamate (R05085, EC 2.6.1.52). Catalysed by phosphoserine aminotransferase: A458_10420, A458_12410.
(4) O-Phospho-4-hydroxy-L-threonine => 2-Amino-3-oxo-4-phosphonooxybutyrate. O-Phospho-4-hydroxy-L-threonine + NAD+ <=> 2-Amino-3-oxo-4-phosphonooxybutyrate + NADH + H+ (R05681, EC 1.1.1.262). Catalysed by 4-hydroxythreonine-4-phosphate dehydrogenase: pdxA (A458_18380).
(5) 2-Amino-3-oxo-4-phosphonooxybutyrate => 3-Amino-2-oxopropyl phosphate. 2-Amino-3-oxo-4-phosphonooxybutyrate <=> 3-Amino-2-oxopropyl phosphate + CO2 (R07406, EC 1.1.1.262). Catalysed by 4-hydroxythreonine-4-phosphate dehydrogenase: pdxA.
(6) 3-Amino-2-oxopropyl phosphate => Pyridoxine phosphate. 3-Amino-2-oxopropyl phosphate + 1-Deoxy-D-xylulose 5-phosphate <=> Pyridoxine phosphate + Orthophosphate + 2 H2O (R05838, EC 2.6.99.2). Catalysed by pyridoxine 5-phosphate synthase: A458_05805.
